Biosynthesis of amino acids - Leuconostoc gasicomitatum
KEGG pathway lgs01230
Organism: Leuconostoc gasicomitatum (Prokaryotes > Bacteria > Bacilli > Leuconostoc)
Derived from the reference map by orthology, which does not show that the pathway is active here.
Class: Pathway map

This map presents a modular architecture of the biosynthesis pathways of twenty amino acids, which may be viewed as consisting of the core part and its extensions. The core part is the KEGG module for conversion of three-carbon compounds from glyceraldehyde-3P to pyruvate, together with the pathways around serine and glycine. This KEGG module is the most conserved one in the KEGG MODULE database and is found in almost all the completely sequenced genomes. The extensions are the pathways containing the reaction modules RM001, RM033, RM032, and RM002 for biosynthesis of branched-chain amino acids (left) and basic amino acids (bottom), and the pathways for biosynthesis of histidine and aromatic amino acids (top right). It is interesting to note that the so-called essential amino acids that cannot be synthesized in human and other organisms generally appear in these extensions. Furthermore, the bottom extension of basic amino acids appears to be most divergent containing multiple pathways for lysine biosynthesis and multiple gene sets for arginine biosynthesis.

Histidine biosynthesis, PRPP => histidine (module M00026, complete in this genome):
(1) 5-Phospho-alpha-D-ribose 1-diphosphate => 1-(5-Phospho-D-ribosyl)-ATP. 1-(5-Phospho-D-ribosyl)-ATP + Diphosphate <=> ATP + 5-Phospho-alpha-D-ribose 1-diphosphate (R01071, EC 2.4.2.17). Catalysed by ATP phosphoribosyltransferase: hisZG (LEGAS_0623).
(2) 1-(5-Phospho-D-ribosyl)-ATP => Phosphoribosyl-AMP. 1-(5-Phospho-D-ribosyl)-ATP + H2O <=> Phosphoribosyl-AMP + Diphosphate (R04035, EC 3.6.1.31). Catalysed by phosphoribosyl-ATP pyrophosphohydrolase: hisE (LEGAS_0630).
(3) Phosphoribosyl-AMP => 5-(5-Phospho-D-ribosylaminoformimino)-1-(5-phosphoribosyl)-imidazole-4-carboxamide. Phosphoribosyl-AMP + H2O <=> 5-(5-Phospho-D-ribosylaminoformimino)-1-(5-phosphoribosyl)-imidazole-4-carboxamide (R04037, EC 3.5.4.19). Catalysed by phosphoribosyl-AMP cyclohydrolase: hisI (LEGAS_0629).
(4) 5-(5-Phospho-D-ribosylaminoformimino)-1-(5-phosphoribosyl)-imidazole-4-carboxamide <=> N-(5'-Phospho-D-1'-ribulosylformimino)-5-amino-1-(5''-phospho-D-ribosyl)-4-imidazolecarboxamide (R04640, EC 5.3.1.16). Catalysed by phosphoribosylformimino-5-aminoimidazole carboxamide ribotide isomerase: hisA (LEGAS_0627).
(5) N-(5'-Phospho-D-1'-ribulosylformimino)-5-amino-1-(5''-phospho-D-ribosyl)-4-imidazolecarboxamide => D-erythro-1-(Imidazol-4-yl)glycerol 3-phosphate. N-(5'-Phospho-D-1'-ribulosylformimino)-5-amino-1-(5''-phospho-D-ribosyl)-4-imidazolecarboxamide + L-Glutamine <=> D-erythro-1-(Imidazol-4-yl)glycerol 3-phosphate + 1-(5'-Phosphoribosyl)-5-amino-4-imidazolecarboxamide + L-Glutamate (R04558, EC 4.3.2.10). Catalysed by imidazole glycerol-phosphate synthase subunit HisF: hisF (LEGAS_0628); imidazole glycerol-phosphate synthase subunit HisH: hisH (LEGAS_0626).
(6) D-erythro-1-(Imidazol-4-yl)glycerol 3-phosphate => 3-(Imidazol-4-yl)-2-oxopropyl phosphate. D-erythro-1-(Imidazol-4-yl)glycerol 3-phosphate <=> 3-(Imidazol-4-yl)-2-oxopropyl phosphate + H2O (R03457, EC 4.2.1.19). Catalysed by imidazoleglycerol-phosphate dehydratase: hisB (LEGAS_0625).
(7) 3-(Imidazol-4-yl)-2-oxopropyl phosphate => L-Histidinol phosphate. L-Histidinol phosphate + 2-Oxoglutarate <=> 3-(Imidazol-4-yl)-2-oxopropyl phosphate + L-Glutamate (R03243, EC 2.6.1.9). Catalysed by histidinol-phosphate aminotransferase: hisC (LEGAS_0631).
(8) L-Histidinol phosphate => L-Histidinol. L-Histidinol phosphate + H2O <=> L-Histidinol + Orthophosphate (R03013, EC 3.1.3.15). Catalysed by histidinol-phosphatase (PHP family): hisK (LEGAS_0622).
(9) L-Histidinol => L-Histidinal. L-Histidinol + NAD+ <=> L-Histidinal + NADH + H+ (R03012, EC 1.1.1.23). Catalysed by histidinol dehydrogenase: hisD (LEGAS_0624).
(10) L-Histidinal => L-Histidine. L-Histidinal + H2O + NAD+ <=> L-Histidine + NADH + H+ (R01163, EC 1.1.1.23). Catalysed by histidinol dehydrogenase: hisD.

Glycolysis, core module involving three-carbon compounds (module M00002, complete in this genome):
(1) Glycerone phosphate <=> D-Glyceraldehyde 3-phosphate. D-Glyceraldehyde 3-phosphate <=> Glycerone phosphate (R01015, EC 5.3.1.1). Catalysed by triosephosphate isomerase (TIM): tpiA2 (LEGAS_0460), tpiA1 (LEGAS_1679).
(2) D-Glyceraldehyde 3-phosphate <=> 3-Phospho-D-glyceroyl phosphate. D-Glyceraldehyde 3-phosphate + Orthophosphate + NAD+ <=> 3-Phospho-D-glyceroyl phosphate + NADH + H+ (R01061, EC 1.2.1.12). Catalysed by glyceraldehyde 3-phosphate dehydrogenase (phosphorylating): gap (LEGAS_1521).
(3) 3-Phospho-D-glyceroyl phosphate <=> 3-Phospho-D-glycerate. ATP + 3-Phospho-D-glycerate <=> ADP + 3-Phospho-D-glyceroyl phosphate (R01512, EC 2.7.2.3). Catalysed by phosphoglycerate kinase: pgk (LEGAS_1746).
(4) 3-Phospho-D-glycerate <=> 2-Phospho-D-glycerate. 2-Phospho-D-glycerate <=> 3-Phospho-D-glycerate (R01518, EC 5.4.2.11). Catalysed by 2,3-bisphosphoglycerate-dependent phosphoglycerate mutase: gpmA1 (LEGAS_1319), gpmA2 (LEGAS_1685).
(5) 2-Phospho-D-glycerate <=> Phosphoenolpyruvate. 2-Phospho-D-glycerate <=> Phosphoenolpyruvate + H2O (R00658, EC 4.2.1.11). Catalysed by enolase 1/2/3: eno (LEGAS_1673).
(6) Phosphoenolpyruvate => Pyruvate. ATP + Pyruvate <=> ADP + Phosphoenolpyruvate (R00200, EC 2.7.1.40). Catalysed by pyruvate kinase: pyk (LEGAS_1102).

Threonine biosynthesis, aspartate => homoserine => threonine (module M00018, complete in this genome):
(1) L-Aspartate => 4-Phospho-L-aspartate. ATP + L-Aspartate <=> ADP + 4-Phospho-L-aspartate (R00480, EC 2.7.2.4). Catalysed by aspartate kinase: lysC (LEGAS_1094).
(2) 4-Phospho-L-aspartate => L-Aspartate 4-semialdehyde. L-Aspartate 4-semialdehyde + Orthophosphate + NADP+ <=> 4-Phospho-L-aspartate + NADPH + H+ (R02291, EC 1.2.1.11). Catalysed by aspartate-semialdehyde dehydrogenase: asd (LEGAS_0237).
(3) L-Aspartate 4-semialdehyde => L-Homoserine. L-Homoserine + NAD+ <=> L-Aspartate 4-semialdehyde + NADH + H+ (R01773, EC 1.1.1.3). Catalysed by homoserine dehydrogenase: thrA (LEGAS_1092). Alternatively: L-Homoserine + NADP+ <=> L-Aspartate 4-semialdehyde + NADPH + H+ (R01775, EC 1.1.1.3). Catalysed by homoserine dehydrogenase: thrA.
(4) L-Homoserine => O-Phospho-L-homoserine. ATP + L-Homoserine <=> ADP + O-Phospho-L-homoserine (R01771, EC 2.7.1.39). Catalysed by homoserine kinase: thrB (LEGAS_1093).
(5) O-Phospho-L-homoserine => L-Threonine. O-Phospho-L-homoserine + H2O <=> L-Threonine + Orthophosphate (R01466, EC 4.2.3.1). Catalysed by threonine synthase: thrC (LEGAS_1091).

Ornithine biosynthesis, glutamate => ornithine (module M00028, complete in this genome):
(1) L-Glutamate => N-Acetyl-L-glutamate. Acetyl-CoA + L-Glutamate <=> CoA + N-Acetyl-L-glutamate (R00259, EC 2.3.1.1). Catalysed by glutamate N-acetyltransferase / amino-acid N-acetyltransferase: argJ (LEGAS_1873).
(2) N-Acetyl-L-glutamate => N-Acetyl-L-glutamate 5-phosphate. ATP + N-Acetyl-L-glutamate <=> ADP + N-Acetyl-L-glutamate 5-phosphate (R02649, EC 2.7.2.8). Catalysed by acetylglutamate kinase: argB (LEGAS_1874).
(3) N-Acetyl-L-glutamate 5-phosphate => N-Acetyl-L-glutamate 5-semialdehyde. N-Acetyl-L-glutamate 5-semialdehyde + Orthophosphate + NADP+ <=> N-Acetyl-L-glutamate 5-phosphate + NADPH + H+ (R03443, EC 1.2.1.38). Catalysed by N-acetyl-gamma-glutamyl-phosphate reductase: argC (LEGAS_1872).
(4) N-Acetyl-L-glutamate 5-semialdehyde => N-Acetylornithine. N-Acetylornithine + 2-Oxoglutarate <=> N-Acetyl-L-glutamate 5-semialdehyde + L-Glutamate (R02283, EC 2.6.1.11). Catalysed by acetylornithine/N-succinyldiaminopimelate aminotransferase: argD (LEGAS_1875).
(5) N-Acetylornithine => L-Ornithine. N-Acetylornithine + L-Glutamate <=> L-Ornithine + N-Acetyl-L-glutamate (R02282, EC 2.3.1.35). Catalysed by glutamate N-acetyltransferase / amino-acid N-acetyltransferase: argJ.

Proline biosynthesis, glutamate => proline (module M00015, complete in this genome):
(1) L-Glutamate => L-Glutamyl 5-phosphate. ATP + L-Glutamate <=> ADP + L-Glutamyl 5-phosphate (R00239, EC 2.7.2.11). Catalysed by glutamate 5-kinase: proB (LEGAS_1539).
(2) L-Glutamyl 5-phosphate => L-Glutamate 5-semialdehyde. L-Glutamate 5-semialdehyde + Orthophosphate + NADP+ <=> L-Glutamyl 5-phosphate + NADPH + H+ (R03313, EC 1.2.1.41). Catalysed by glutamate-5-semialdehyde dehydrogenase: proA (LEGAS_1538).
(3) L-Glutamate 5-semialdehyde => (S)-1-Pyrroline-5-carboxylate. L-Glutamate 5-semialdehyde <=> (S)-1-Pyrroline-5-carboxylate + H2O (R03314). Non-enzymatic.
(4) (S)-1-Pyrroline-5-carboxylate => L-Proline. L-Proline + NADP+ <=> (S)-1-Pyrroline-5-carboxylate + NADPH + H+ (R01251, EC 1.5.1.2). Catalysed by pyrroline-5-carboxylate reductase: proC (LEGAS_0375).

Arginine biosynthesis, ornithine => arginine (module M00844, complete in this genome):
(1) Carbamoyl phosphate + L-Ornithine => L-Citrulline. Carbamoyl phosphate + L-Ornithine <=> Orthophosphate + L-Citrulline (R01398, EC 2.1.3.3). Catalysed by ornithine carbamoyltransferase: argF (LEGAS_0730).
(2) L-Citrulline + L-Aspartate => N-(L-Arginino)succinate. ATP + L-Citrulline + L-Aspartate <=> AMP + Diphosphate + N-(L-Arginino)succinate (R01954, EC 6.3.4.5). Catalysed by argininosuccinate synthase: argG (LEGAS_0728).
(3) N-(L-Arginino)succinate => L-Arginine + Fumarate. N-(L-Arginino)succinate <=> Fumarate + L-Arginine (R01086, EC 4.3.2.1). Catalysed by argininosuccinate lyase: argH (LEGAS_0729).

Cysteine biosynthesis, serine => cysteine (module M00021, complete in this genome):
(1) L-Serine => O-Acetyl-L-serine. L-Serine + Acetyl-CoA <=> O-Acetyl-L-serine + CoA (R00586, EC 2.3.1.30). Catalysed by serine O-acetyltransferase: cysE (LEGAS_0160).
(2) O-Acetyl-L-serine + Hydrogen sulfide => L-Cysteine. O-Acetyl-L-serine + Hydrogen sulfide <=> L-Cysteine + Acetate (R00897, EC 2.5.1.47). Catalysed by cysteine synthase: cysK (LEGAS_0158).

Lysine biosynthesis, succinyl-DAP pathway, aspartate => lysine (module M00016, partly present):
(1) L-Aspartate => 4-Phospho-L-aspartate. Reaction R00480 (lysC), as in step 1 of module M00018.
(2) 4-Phospho-L-aspartate => L-Aspartate 4-semialdehyde. Reaction R02291 (asd), as in step 2 of module M00018.
(3) L-Aspartate 4-semialdehyde => (2S,4S)-4-Hydroxy-2,3,4,5-tetrahydrodipicolinate. L-Aspartate 4-semialdehyde + Pyruvate <=> (2S,4S)-4-Hydroxy-2,3,4,5-tetrahydrodipicolinate + H2O (R10147, EC 4.3.3.7). Catalysed by 4-hydroxy-tetrahydrodipicolinate synthase: dapA (LEGAS_0745).
(4) (2S,4S)-4-Hydroxy-2,3,4,5-tetrahydrodipicolinate => 2,3,4,5-Tetrahydrodipicolinate. 2,3,4,5-Tetrahydrodipicolinate + NAD+ + H2O <=> (2S,4S)-4-Hydroxy-2,3,4,5-tetrahydrodipicolinate + NADH + H+ (R04198, EC 1.17.1.8). Catalysed by 4-hydroxy-tetrahydrodipicolinate reductase: dapB (LEGAS_0746). Alternatively: 2,3,4,5-Tetrahydrodipicolinate + NADP+ + H2O <=> (2S,4S)-4-Hydroxy-2,3,4,5-tetrahydrodipicolinate + NADPH + H+ (R04199, EC 1.17.1.8). Catalysed by 4-hydroxy-tetrahydrodipicolinate reductase: dapB.
(5) 2,3,4,5-Tetrahydrodipicolinate => N-Succinyl-2-L-amino-6-oxoheptanedioate. Succinyl-CoA + 2,3,4,5-Tetrahydrodipicolinate + H2O <=> CoA + N-Succinyl-2-L-amino-6-oxoheptanedioate (R04365, EC 2.3.1.117). Catalysed by 2,3,4,5-tetrahydropyridine-2,6-dicarboxylate N-succinyltransferase: dapD (LEGAS_0743).
(6) N-Succinyl-2-L-amino-6-oxoheptanedioate => N-Succinyl-LL-2,6-diaminoheptanedioate. N-Succinyl-LL-2,6-diaminoheptanedioate + 2-Oxoglutarate <=> N-Succinyl-2-L-amino-6-oxoheptanedioate + L-Glutamate (R04475, EC 2.6.1.17). Catalysed by acetylornithine/N-succinyldiaminopimelate aminotransferase: argD.
(7) N-Succinyl-LL-2,6-diaminoheptanedioate => LL-2,6-Diaminoheptanedioate. N-Succinyl-LL-2,6-diaminoheptanedioate + H2O <=> Succinate + LL-2,6-Diaminoheptanedioate (R02734, EC 3.5.1.18). Catalysed by succinyl-diaminopimelate desuccinylase: dapE (LEGAS_0732).
(8) LL-2,6-Diaminoheptanedioate => meso-2,6-Diaminoheptanedioate. Reaction R02735. No gene is listed for this step.
(9) meso-2,6-Diaminoheptanedioate => L-Lysine. meso-2,6-Diaminoheptanedioate <=> L-Lysine + CO2 (R00451, EC 4.1.1.20). Catalysed by diaminopimelate decarboxylase: lysA (LEGAS_0742).

Lysine biosynthesis, acetyl-DAP pathway, aspartate => lysine (module M00525, partly present):
(1) L-Aspartate => 4-Phospho-L-aspartate. Reaction R00480 (lysC), as in step 1 of module M00018.
(2) 4-Phospho-L-aspartate => L-Aspartate 4-semialdehyde. Reaction R02291 (asd), as in step 2 of module M00018.
(3) L-Aspartate 4-semialdehyde => (2S,4S)-4-Hydroxy-2,3,4,5-tetrahydrodipicolinate. Reaction R10147 (dapA), as in step 3 of module M00016.
(4) (2S,4S)-4-Hydroxy-2,3,4,5-tetrahydrodipicolinate => 2,3,4,5-Tetrahydrodipicolinate. Reaction R04198 (dapB), as in step 4 of module M00016. Alternatively: Reaction R04199 (dapB), as in step 4 of module M00016.
(5) 2,3,4,5-Tetrahydrodipicolinate => N-Acetyl-L-2-amino-6-oxopimelate. Reaction R04364. No gene is listed for this step.
(6) N-Acetyl-L-2-amino-6-oxopimelate => N6-Acetyl-LL-2,6-diaminoheptanedioate. N6-Acetyl-LL-2,6-diaminoheptanedioate + 2-Oxoglutarate <=> N-Acetyl-L-2-amino-6-oxopimelate + L-Glutamate (R04467, EC 2.6.1.-). Catalysed by aminotransferase: araT1 (LEGAS_0801), araT2 (LEGAS_1661).
(7) N6-Acetyl-LL-2,6-diaminoheptanedioate => LL-2,6-Diaminoheptanedioate. N6-Acetyl-LL-2,6-diaminoheptanedioate + H2O <=> Acetate + LL-2,6-Diaminoheptanedioate (R02733, EC 3.5.1.47). Catalysed by N-acetyldiaminopimelate deacetylase: LEGAS_0744.
(8) LL-2,6-Diaminoheptanedioate => meso-2,6-Diaminoheptanedioate. Reaction R02735. No gene is listed for this step.
(9) meso-2,6-Diaminoheptanedioate => L-Lysine. Reaction R00451 (lysA), as in step 9 of module M00016.

Shikimate pathway, phosphoenolpyruvate + erythrose-4P => chorismate (module M00022, partly present):
(1) Phosphoenolpyruvate + D-Erythrose 4-phosphate => 2-Dehydro-3-deoxy-D-arabino-heptonate 7-phosphate. Phosphoenolpyruvate + D-Erythrose 4-phosphate + H2O <=> 2-Dehydro-3-deoxy-D-arabino-heptonate 7-phosphate + Orthophosphate (R01826, EC 2.5.1.54). Catalysed by 3-deoxy-7-phosphoheptulonate synthase: aroF (LEGAS_1112).
(2) 2-Dehydro-3-deoxy-D-arabino-heptonate 7-phosphate => 3-Dehydroquinate. 2-Dehydro-3-deoxy-D-arabino-heptonate 7-phosphate <=> 3-Dehydroquinate + Orthophosphate (R03083, EC 4.2.3.4). Catalysed by 3-dehydroquinate synthase: aroB (LEGAS_1111).
(3) 3-Dehydroquinate => 3-Dehydroshikimate. 3-Dehydroquinate <=> 3-Dehydroshikimate + H2O (R03084, EC 4.2.1.10). Catalysed by 3-dehydroquinate dehydratase I: aroD (LEGAS_1105).
(4) 3-Dehydroshikimate => Shikimate. Reaction R02413. No gene is listed for this step.
(5) Shikimate => Shikimate 3-phosphate. ATP + Shikimate <=> ADP + Shikimate 3-phosphate (R02412, EC 2.7.1.71). Catalysed by shikimate kinase: aroK_aroL (LEGAS_1107).
(6) Shikimate 3-phosphate => 5-O-(1-Carboxyvinyl)-3-phosphoshikimate. Phosphoenolpyruvate + Shikimate 3-phosphate <=> Orthophosphate + 5-O-(1-Carboxyvinyl)-3-phosphoshikimate (R03460, EC 2.5.1.19). Catalysed by 3-phosphoshikimate 1-carboxyvinyltransferase: aroA (LEGAS_1109).
(7) 5-O-(1-Carboxyvinyl)-3-phosphoshikimate => Chorismate. 5-O-(1-Carboxyvinyl)-3-phosphoshikimate <=> Chorismate + Orthophosphate (R01714, EC 4.2.3.5). Catalysed by chorismate synthase: aroC (LEGAS_1110).

Pentose phosphate pathway, non-oxidative phase, fructose-6P => ribose-5P (module M00007, partly present):
(1) D-Fructose 6-phosphate + D-Glyceraldehyde 3-phosphate <=> D-Erythrose 4-phosphate + D-Xylulose 5-phosphate (R01067, EC 2.2.1.1). Catalysed by transketolase: tkt (LEGAS_1114).
(2) D-Erythrose 4-phosphate + D-Fructose 6-phosphate <=> Sedoheptulose 7-phosphate + D-Glyceraldehyde 3-phosphate. Reaction R08575. No gene is listed for this step.
(3) Sedoheptulose 7-phosphate + D-Glyceraldehyde 3-phosphate <=> D-Ribose 5-phosphate + D-Xylulose 5-phosphate (R01641, EC 2.2.1.1). Catalysed by transketolase: tkt.
(4) D-Xylulose 5-phosphate <=> D-Ribulose 5-phosphate. D-Ribulose 5-phosphate <=> D-Xylulose 5-phosphate (R01529, EC 5.1.3.1). Catalysed by ribulose-phosphate 3-epimerase: rpe (LEGAS_1286).
(5) D-Ribulose 5-phosphate <=> D-Ribose 5-phosphate. D-Ribose 5-phosphate <=> D-Ribulose 5-phosphate (R01056, EC 5.3.1.6). Catalysed by ribose 5-phosphate isomerase A: rpiA2 (LEGAS_0031), rpiA1 (LEGAS_0275), rpiA3 (LEGAS_1232).

Isoleucine biosynthesis, pyruvate => 2-oxobutanoate (module M00535, partly present):
(1) Pyruvate => (R)-2-Methylmalate. Reaction R07399. No gene is listed for this step.
(2) (R)-2-Methylmalate => 2-Methylmaleate. (R)-2-Methylmalate <=> 2-Methylmaleate + H2O (R03896, EC 4.2.1.35). Catalysed by 3-isopropylmalate/(R)-2-methylmalate dehydratase large subunit: leuC (LEGAS_0263); 3-isopropylmalate/(R)-2-methylmalate dehydratase small subunit: leuD (LEGAS_0264).
(3) 2-Methylmaleate => D-erythro-3-Methylmalate. 2-Methylmaleate + H2O <=> D-erythro-3-Methylmalate (R03898, EC 4.2.1.35). Catalysed by 3-isopropylmalate/(R)-2-methylmalate dehydratase large subunit: leuC; 3-isopropylmalate/(R)-2-methylmalate dehydratase small subunit: leuD.
(4) D-erythro-3-Methylmalate => 2-Oxobutanoate. 2-Oxobutanoate + CO2 + NADH + H+ <=> D-erythro-3-Methylmalate + NAD+ (R00994, EC 1.1.1.85). Catalysed by 3-isopropylmalate dehydrogenase: leuB (LEGAS_0262).

Cysteine biosynthesis, methionine => cysteine (module M00609, partly present):
(1) L-Methionine => S-Adenosyl-L-methionine. Orthophosphate + Diphosphate + S-Adenosyl-L-methionine <=> ATP + L-Methionine + H2O (R00177, EC 2.5.1.6). Catalysed by S-adenosylmethionine synthetase: metK (LEGAS_0489).
(2) S-Adenosyl-L-methionine => S-Adenosyl-L-homocysteine. Reaction R10404. No gene is listed for this step.
(3) S-Adenosyl-L-homocysteine => S-Ribosyl-L-homocysteine. S-Adenosyl-L-homocysteine + H2O <=> S-Ribosyl-L-homocysteine + Adenine (R00194, EC 3.2.2.9). Catalysed by adenosylhomocysteine nucleosidase: pfs (LEGAS_0766).
(4) S-Ribosyl-L-homocysteine => L-Homocysteine. S-Ribosyl-L-homocysteine <=> (S)-4,5-Dihydroxypentane-2,3-dione + L-Homocysteine (R01291, EC 4.4.1.21). Catalysed by S-ribosylhomocysteine lyase: luxS (LEGAS_0385).
(5) L-Homocysteine => L-Cystathionine. Reaction R10305. No gene is listed for this step.
(6) L-Cystathionine => L-Cysteine. Reaction R01001. No gene is listed for this step.

Serine biosynthesis, glycerate-3P => serine (module M00020, partly present):
(1) 3-Phospho-D-glycerate <=> 3-Phosphonooxypyruvate. 3-Phospho-D-glycerate + NAD+ <=> 3-Phosphonooxypyruvate + NADH + H+ (R01513, EC 1.1.1.95). Catalysed by D-3-phosphoglycerate dehydrogenase / 2-oxoglutarate reductase: serA2 (LEGAS_0078), serA (LEGAS_1250), serA3 (LEGAS_1364), LEGAS_1453.
(2) 3-Phosphonooxypyruvate <=> O-Phospho-L-serine. O-Phospho-L-serine + 2-Oxoglutarate <=> 3-Phosphonooxypyruvate + L-Glutamate (R04173, EC 2.6.1.52). Catalysed by phosphoserine aminotransferase: serC (LEGAS_1251).
(3) O-Phospho-L-serine => L-Serine. Reaction R00582. No gene is listed for this step.

Further reactions:
Pyruvate => (S)-2-Acetolactate. (S)-2-Acetolactate + CO2 <=> 2 Pyruvate (R00226, EC 2.2.1.6). Catalysed by acetolactate synthase I/II/III large subunit: alsS (LEGAS_0526).
3-Methyl-2-oxobutanoic acid <=> L-Valine. L-Valine + 2-Oxoglutarate <=> 3-Methyl-2-oxobutanoic acid + L-Glutamate (R01214, EC 2.6.1.42). Catalysed by branched-chain amino acid aminotransferase: ilvE (LEGAS_0850).
2-Oxobutanoate => (S)-2-Aceto-2-hydroxybutanoate. Pyruvate + 2-Oxobutanoate <=> (S)-2-Aceto-2-hydroxybutanoate + CO2 (R08648, EC 2.2.1.6). Catalysed by acetolactate synthase I/II/III large subunit: alsS.
(S)-3-Methyl-2-oxopentanoic acid <=> L-Isoleucine. L-Isoleucine + 2-Oxoglutarate <=> (S)-3-Methyl-2-oxopentanoic acid + L-Glutamate (R02199, EC 2.6.1.42). Catalysed by branched-chain amino acid aminotransferase: ilvE.
L-Cystathionine => L-Homocysteine. L-Cystathionine + H2O <=> L-Homocysteine + Ammonia + Pyruvate (R01286, EC 4.4.1.13). Catalysed by cysteine-S-conjugate beta-lyase: metC (LEGAS_0159).
N-(5-Phospho-D-ribosyl)anthranilate <=> 1-(2-Carboxyphenylamino)-1-deoxy-D-ribulose 5-phosphate (R03509, EC 5.3.1.24). Catalysed by phosphoribosylanthranilate isomerase: LEGAS_0903.
D-Fructose 1,6-bisphosphate <=> D-Glyceraldehyde 3-phosphate. D-Fructose 1,6-bisphosphate <=> Glycerone phosphate + D-Glyceraldehyde 3-phosphate (R01068, EC 4.1.2.13). Catalysed by fructose-bisphosphate aldolase, class II: fba (LEGAS_0269).
Phenylpyruvate => L-Phenylalanine. L-Phenylalanine + 2-Oxoglutarate <=> Phenylpyruvate + L-Glutamate (R00694, EC 2.6.1.9). Catalysed by histidinol-phosphate aminotransferase: hisC.
Prephenate => 3-(4-Hydroxyphenyl)pyruvate. Prephenate + NAD+ <=> 3-(4-Hydroxyphenyl)pyruvate + CO2 + NADH + H+ (R01728, EC 1.3.1.12). Catalysed by prephenate dehydrogenase: aroQ_TyrA (LEGAS_1108).
3-(4-Hydroxyphenyl)pyruvate => L-Tyrosine. L-Tyrosine + 2-Oxoglutarate <=> 3-(4-Hydroxyphenyl)pyruvate + L-Glutamate (R00734, EC 2.6.1.9). Catalysed by histidinol-phosphate aminotransferase: hisC.
D-Ribose 5-phosphate => 5-Phospho-alpha-D-ribose 1-diphosphate. ATP + D-Ribose 5-phosphate <=> AMP + 5-Phospho-alpha-D-ribose 1-diphosphate (R01049, EC 2.7.6.1). Catalysed by ribose-phosphate pyrophosphokinase: prs1 (LEGAS_0307), prs2 (LEGAS_1175).
3-Methyl-2-oxobutanoic acid => alpha-Isopropylmalate. alpha-Isopropylmalate + CoA <=> Acetyl-CoA + 3-Methyl-2-oxobutanoic acid + H2O (R01213, EC 2.3.3.13). Catalysed by 2-isopropylmalate synthase: lauA (LEGAS_0261).
alpha-Isopropylmalate => (2R,3S)-3-Isopropylmalate. (2R,3S)-3-Isopropylmalate <=> alpha-Isopropylmalate (R10170, EC 4.2.1.33). Catalysed by 3-isopropylmalate/(R)-2-methylmalate dehydratase large subunit: leuC; 3-isopropylmalate/(R)-2-methylmalate dehydratase small subunit: leuD.
(2R,3S)-3-Isopropylmalate => 4-Methyl-2-oxopentanoate. (2R,3S)-3-Isopropylmalate + NAD+ <=> 4-Methyl-2-oxopentanoate + CO2 + NADH + H+ (R10052, EC 1.1.1.85). Catalysed by 3-isopropylmalate dehydrogenase: leuB.
L-Glutamate => L-Glutamine. ATP + L-Glutamate + Ammonia <=> ADP + Orthophosphate + L-Glutamine (R00253, EC 6.3.1.2). Catalysed by glutamine synthetase: glnA (LEGAS_0773).
Glycine <=> L-Serine. 5,10-Methylenetetrahydrofolate + Glycine + H2O <=> Tetrahydrofolate + L-Serine (R00945, EC 2.1.2.1). Catalysed by glycine hydroxymethyltransferase: glyA (LEGAS_1090).
(S)-1-Pyrroline-5-carboxylate => L-Proline. L-Proline + NAD+ <=> (S)-1-Pyrroline-5-carboxylate + NADH + H+ (R01248, EC 1.5.1.2). Catalysed by pyrroline-5-carboxylate reductase: proC.
O-Phospho-L-serine => L-Cysteine. O-Phospho-L-serine + Hydrogen sulfide <=> L-Cysteine + Orthophosphate (R07274, EC 2.5.1.47). Catalysed by cysteine synthase: cysK.
L-Histidinol => L-Histidine. L-Histidinol + 2 NAD+ + H2O <=> L-Histidine + 2 NADH + 2 H+ (R01158, EC 1.1.1.23). Catalysed by histidinol dehydrogenase: hisD.
L-Leucine <=> 4-Methyl-2-oxopentanoate. L-Leucine + 2-Oxoglutarate <=> 4-Methyl-2-oxopentanoate + L-Glutamate (R01090, EC 2.6.1.42). Catalysed by branched-chain amino acid aminotransferase: ilvE.

Modules complete in this genome:
Cysteine biosynthesis, serine => cysteine (M00021)
Histidine biosynthesis, PRPP => histidine (M00026)
Ornithine biosynthesis, glutamate => ornithine (M00028)
Glycolysis, core module involving three-carbon compounds (M00002)
PRPP biosynthesis, ribose-5P => PRPP (M00005)
Proline biosynthesis, glutamate => proline (M00015)
Threonine biosynthesis, aspartate => homoserine => threonine (M00018)
Leucine biosynthesis, 2-oxoisovalerate => 2-oxoisocaproate (M00432)
Arginine biosynthesis, ornithine => arginine (M00844)
